Reactions with no subsystem in Klebsiella pneumoniae 361 1301
Subsystem of AGORA2 Klebsiella pneumoniae 361 1301, a genome-scale metabolic model of Klebsiella pneumoniae 361 1301, version 2.01. It holds 1 reaction.

1. bio1
   0.0030965 10-Formyltetrahydrofolate + 0.0030965 2-Demethylmenaquinone 8 + 0.0030965 5-Methyltetrahydrofolate + 0.0030965 acyl carrier protein + 0.025011 Peptidoglycan polymer (n subunits) + 0.0030965 Adenosylcobalamin + 0.42793 L-alanine + 0.0030965 S-Adenosyl-L-methionine + 0.2467 L-arginine + 0.20083 L-asparagine + 0.20083 L-aspartate + 40.1102 ATP + 0.0030965 calcium(2+) + 0.0030965 Chloride + 0.010648 cardiolipin (tetraoctadecanoyl, n-C18:0) + 0.010648 cardiolipin (14-methyl-hexadecanoyl, anteiso-C17) + 0.010648 cardiolipin (15-methyl-hexadecanoyl, iso-C17) + 0.0030965 CoA + 0.0030965 Co2+ + 0.025011 core oligosaccharide lipid A + 0.084104 CTP + 0.0030965 Cu2+ + 0.076147 L-cysteine + 0.013681 dATP + 0.018358 dCTP + 0.018358 dGTP + DNA replication + 0.02504 dTDP-L-rhamnose + 0.013681 dTTP + 0.0030965 FAD + 0.0030965 Fe2+ + 0.0030965 Fe3+ + 0.21909 L-glutamine + 0.21909 L-glutamate + 0.50987 Glycine + 0.0030965 Reduced glutathione + 0.13541 GTP + 35.5403 H2O + 0.079264 L-histidine + 0.2418 L-isoleucine + 0.0030965 potassium + 0.02504 KDO(2)-lipid IV(A) with laurate + 0.37539 L-leucine + 0.28544 L-lysine + 0.1278 L-methionine + 0.0030965 magnesium + 0.0030965 Mn2+ + 0.0030965 Menaquinone 8 + 0.0030965 NAD+ + 0.0030965 NADP+ + 0.010648 phosphatidylethanolamine (dioctadecanoyl, n-C18:0) + 0.010648 Phosphatidylethanolamine (14-methyl-hexadecanoyl, anteiso-C17) + 0.010648 Phosphatidylethanolamine (15-methyl-hexadecanoyl, iso-C17) + 0.010648 Phosphatidylglycerol (dioctadecanoyl, n-C18:0) + 0.010648 Phosphatidylglycerol (14-methyl-hexadecanoyl, anteiso-C17) + 0.010648 Phosphatidylglycerol (15-methyl-hexadecanoyl, iso-C17) + 0.15452 L-phenylalanine + 0.0030965 Protoheme + 0.18435 L-proline + Protein biosynthesis + 0.0030965 Putrescine + 0.0030965 Pyridoxal 5-phosphate + 0.0030965 Ubiquinone-8 + 0.0030965 Riboflavin + RNA transcription + 0.17946 L-serine + 0.0030965 Siroheme + 0.0030965 sulfate + 0.0030965 Spermidine + 0.0030965 5,6,7,8-Tetrahydrofolate + 0.0030965 Thiamine diphosphate + 0.21107 L-threonine + 0.047202 L-tryptophan + 0.12068 L-tyrosine + 0.025011 Undecaprenyl diphosphate + 0.090832 UTP + 0.35223 L-valine + 0.0030965 Zinc → 0.025011 Peptidoglycan polymer (n-1 subunits) + 40 ADP + 0.0030965 apoprotein + Produced biomass + 0.0030965 Cobinamide + 0.0030965 5,6-Dimethylbenzimidazole + 40 H+ + 39.9969 phosphate + 0.4846 Diphosphate  (cytoplasm)